One subsystem of iZM4_478 (danlab-uw/zmRBA), a genome-scale metabolic model of Zymomonas mobilis subsp. mobilis ZM4 = ATCC 31821: 22 reactions and 22 genes.

1. adenylosuccinate synthase, EC 6.3.4.4
   L-Aspartate + GTP + IMP => N6-(1,2-Dicarboxyethyl)-AMP + GDP + 2 H+ + Phosphate  (cytoplasm)
   Genes: ZMO1687

2. adenylsuccinate lyase, EC 4.3.2.2
   N6-(1,2-Dicarboxyethyl)-AMP <=> AMP + Fumarate  (cytoplasm)
   Genes: ZMO0662

3. adenylosuccinate lyase, EC 4.3.2.2
   (S)-2-[5-Amino-1-(5-phospho-D-ribosyl)imidazole-4-carboxamido]succinate <=> 5-Amino-1-(5-Phospho-D-ribosyl)imidazole-4-carboxamide + Fumarate  (cytoplasm)
   Genes: ZMO0662

4. phosphoribosylaminoimidazolecarboxamide formyltransferase, EC 2.1.2.3
   10-Formyltetrahydrofolate + 5-Amino-1-(5-Phospho-D-ribosyl)imidazole-4-carboxamide <=> 5-Formamido-1-(5-phospho-D-ribosyl)imidazole-4-carboxamide + 5,6,7,8-Tetrahydrofolate  (cytoplasm)
   Genes: ZMO0027

5. IMP cyclohydrolase, EC 3.5.4.10
   H2O + IMP <=> 5-Formamido-1-(5-phospho-D-ribosyl)imidazole-4-carboxamide  (cytoplasm)
   Genes: ZMO0027

6. phosphoribosylglycinamide formyltransferase, EC 2.1.2.2
   10-Formyltetrahydrofolate + N1-(5-Phospho-D-ribosyl)glycinamide <=> N2-Formyl-N1-(5-phospho-D-ribosyl)glycinamide + H+ + 5,6,7,8-Tetrahydrofolate  (cytoplasm)
   Genes: ZMO0708

7. phosphoribosylformylglycinamidine synthase, EC 6.3.5.3
   ATP + N2-Formyl-N1-(5-phospho-D-ribosyl)glycinamide + L-Glutamine + H2O => ADP + 2-(Formamido)-N1-(5-phospho-D-ribosyl)acetamidine + L-Glutamate + H+ + Phosphate  (cytoplasm)
   Genes: ZMO1531 and ZMO1532 and ZMO0820

8. phosphoribosylaminoimidazole synthase, EC 6.3.3.1
   ATP + 2-(Formamido)-N1-(5-phospho-D-ribosyl)acetamidine => ADP + 5-amino-1-(5-phospho-D-ribosyl)imidazole + 2 H+ + Phosphate  (cytoplasm)
   Genes: ZMO0709

9. phosphoribosylaminoimidazole carboxylase, EC 6.3.4.18
   5-amino-1-(5-phospho-D-ribosyl)imidazole + ATP + Bicarbonate => 5-phosphoribosyl-5-carboxyaminoimidazole + ADP + H+ + Phosphate  (cytoplasm)
   Genes: ZMO1421

10. phosphoribosylaminoimidazole carboxylase (mutase rxn), EC 5.4.99.18
   5-amino-1-(5-phospho-D-ribosyl)imidazole-4-carboxylate <=> 5-phosphoribosyl-5-carboxyaminoimidazole  (cytoplasm)
   Genes: ZMO1420

11. Fumarate dependent DHORD, EC 1.3.98.1
   (S)-Dihydroorotate + Fumarate => Orotate + Succinate  (cytoplasm)
   Genes: ZMO0120

12. orotate phosphoribosyltransferase, EC 2.4.2.10
   Orotidine 5'-phosphate + Diphosphate <=> Orotate + 5-Phospho-alpha-D-ribose 1-diphosphate  (cytoplasm)
   Genes: ZMO1707

13. glutamine phosphoribosyldiphosphate amidotransferase, EC 2.4.2.14
   L-Glutamine + H2O + 5-Phospho-alpha-D-ribose 1-diphosphate => L-Glutamate + Diphosphate + 5-Phospho-beta-D-ribosylamine  (cytoplasm)
   Genes: ZMO1557

14. phosphoribosylglycinamide synthase, EC 6.3.4.13
   ATP + Glycine + 5-Phospho-beta-D-ribosylamine <=> ADP + N1-(5-Phospho-D-ribosyl)glycinamide + H+ + Phosphate  (cytoplasm)
   Genes: ZMO0299

15. aspartate carbamoyltransferase, EC 2.1.3.2
   L-Aspartate + Carbamoyl phosphate => N-Carbamoyl-L-aspartate + H+ + Phosphate  (cytoplasm)
   Genes: ZMO0791

16. dihydroorotase, EC 3.5.2.3
   (S)-Dihydroorotate + H2O <=> N-Carbamoyl-L-aspartate + H+  (cytoplasm)
   Genes: ZMO0792 or ZMO1689

17. CTP synthase (glutamine), EC 6.3.4.2
   ATP + L-Glutamine + H2O + UTP => ADP + CTP + L-Glutamate + 2 H+ + Phosphate  (cytoplasm)
   Genes: ZMO0462

18. dihydoorotic acid dehydrogenase (quinone10), EC 1.3.5.2
   (S)-Dihydroorotate + Ubiquinone-10 => Orotate + Ubiquinol-10  (cytoplasm)
   Genes: ZMO0120

19. IMP dehydrogenase, EC 1.1.1.205
   H2O + IMP + Nicotinamide adenine dinucleotide => H+ + Nicotinamide adenine dinucleotide - reduced + Xanthosine 5'-phosphate  (cytoplasm)
   Genes: ZMO1321

20. GMP synthase, EC 6.3.5.2
   ATP + L-Glutamine + H2O + Xanthosine 5'-phosphate => AMP + L-Glutamate + GMP + 2 H+ + Diphosphate  (cytoplasm)
   Genes: ZMO1267

21. orotidine-5'-phosphate decarboxylase, EC 4.1.1.23
   H+ + Orotidine 5'-phosphate => CO2 + UMP  (cytoplasm)
   Genes: ZMO0587

22. phosphoribosylaminoimidazolesuccinocarboxamide synthase, EC 6.3.2.6
   5-amino-1-(5-phospho-D-ribosyl)imidazole-4-carboxylate + L-Aspartate + ATP => (S)-2-[5-Amino-1-(5-phospho-D-ribosyl)imidazole-4-carboxamido]succinate + ADP + H+ + Phosphate  (cytoplasm)
   Genes: ZMO1052

Subsystem: Purine and Pyrimidine Biosynthesis